Pathway: D-Amino acid metabolism - Escherichia coli O104:H4 2009EL-2071 (EAEC)
KEGG pathway eso00470
Organism: Escherichia coli O104:H4 2009EL-2071 (EAEC) (Prokaryotes > Bacteria > Enterobacteria > Escherichia)
The steps and any description are KEGG's general ones. This genome's genes are matched to them by orthology.
Class: Metabolism > Metabolism of other amino acids

## Reactions
* L-Arginine <=> D-Arginine (R00567, EC 5.1.1.10). Catalysed by amino-acid racemase: O3O_20340.
* L-Alanine <=> D-Alanine (R00401, EC 5.1.1.1). Catalysed by alanine racemase: dadX (O3O_10910), alr (O3O_01765).
* D-Alanine => D-Alanyl-D-alanine. ATP + 2 D-Alanine <=> ADP + Orthophosphate + D-Alanyl-D-alanine (R01150, EC 6.3.2.4). Catalysed by D-alanine-D-alanine ligase: ddl (O3O_04290), ddl (O3O_05690).
* L-Aspartate <=> D-Aspartate (R00491, EC 5.1.1.13). Catalysed by aspartate racemase: O3O_09670.
* L-Glutamine <=> D-Glutamine (R00579, EC 5.1.1.10). Catalysed by amino-acid racemase: O3O_20340.
* D-Glutamine => D-Glutamate. D-Glutamine + H2O <=> D-Glutamate + Ammonia (R01579, EC 3.5.1.2). Catalysed by glutaminase: O3O_12775, O3O_06230.
* D-Glutamate => UDP-N-acetylmuramoyl-L-alanyl-D-glutamate. ATP + UDP-N-acetylmuramoyl-L-alanine + D-Glutamate <=> ADP + Orthophosphate + UDP-N-acetylmuramoyl-L-alanyl-D-glutamate (R02783, EC 6.3.2.9). Catalysed by UDP-N-acetylmuramoylalanine--D-glutamate ligase: murD (O3O_04270).
* N-Acetyl-D-glutamate <=> N-Acetyl-L-glutamate (R13097, EC 5.1.1.25). Catalysed by L-Ala-D/L-Glu epimerase / N-acetyl-D-glutamate racemase: O3O_11925.
* L-Glutamate <=> D-Glutamate (R00260, EC 5.1.1.3). Catalysed by glutamate racemase: O3O_01360.
* L-Serine <=> D-Serine (R00589, EC 5.1.1.10). Catalysed by amino-acid racemase: O3O_20340.
* D-Serine <=> Pyruvate. D-Serine <=> Pyruvate + Ammonia (R00221, EC 4.3.1.18). Catalysed by D-serine dehydratase: O3O_18095.
* L-Ornithine <=> D-Ornithine (R00672, EC 5.1.1.10). Catalysed by amino-acid racemase: O3O_20340.
* D-Phenylalanine => Phenylpyruvate. D-Phenylalanine + H2O + Quinone <=> Phenylpyruvate + Ammonia + Hydroquinone (R01374, EC 1.4.5.1). Catalysed by D-amino-acid dehydrogenase: O3O_10905.
* L-Cysteine <=> D-Cysteine (R00903, EC 5.1.1.10). Catalysed by amino-acid racemase: O3O_20340.
* D-Cysteine => Pyruvate. D-Cysteine + H2O <=> Hydrogen sulfide + Ammonia + Pyruvate (R01874, EC 4.4.1.15). Catalysed by D-cysteine desulfhydrase: O3O_15595.
* LL-2,6-Diaminoheptanedioate <=> meso-2,6-Diaminoheptanedioate (R02735, EC 5.1.1.7). Catalysed by diaminopimelate epimerase: dapF (O3O_00520).
* meso-2,6-Diaminoheptanedioate => L-Lysine. meso-2,6-Diaminoheptanedioate <=> L-Lysine + CO2 (R00451, EC 4.1.1.20). Catalysed by diaminopimelate decarboxylase: O3O_20330.
* L-Lysine <=> D-Lysine (R00460, EC 5.1.1.10). Catalysed by amino-acid racemase: O3O_20340.

## Compounds on the reference map, across all species
Pyruvate; L-Glutamate; 2-Oxoglutarate; Oxaloacetate; Glycine; L-Alanine; L-Lysine; L-Aspartate; L-Arginine; L-Glutamine; L-Serine; L-Methionine; L-Ornithine; L-Phenylalanine; Acetaldehyde; L-Cysteine; D-Alanine; Putrescine; L-Histidine; L-Proline; Phenylpyruvate; L-Threonine; D-Glutamate; D-Aspartate; 5-Aminopentanoate; 2,5-Dioxopentanoate; D-Ornithine; N-Acetyl-L-glutamate; LL-2,6-Diaminoheptanedioate; meso-2,6-Diaminoheptanedioate; UDP-N-acetylmuramoyl-L-alanyl-D-glutamate; D-Lysine; D-Serine; D-Proline; D-Arginine; D-Cysteine; D-Glutamine; D-Threonine; D-Methionine; D-Alanyl-D-alanine; 5-Amino-2-oxopentanoic acid; Hydroxyproline; 4-Methylthio-2-oxobutanoic acid; Bacitracin; Cadaverine; D-Lombricine; 5-Oxo-D-proline; D-Phenylalanine; N-Phospho-D-lombricine; 6-Amino-2-oxohexanoate; 2-Amino-4-oxopentanoic acid; cis-4-Hydroxy-D-proline; 1-Pyrroline-2-carboxylate; 5-Guanidino-2-oxopentanoate; 5-D-Glutamyl-D-glutamyl-peptide; (2R,4S)-2,4-Diaminopentanoate; O-D-Alanyl-poly(ribitol phosphate); 1-Pyrroline-4-hydroxy-2-carboxylate; D-Alanyl-alanyl-poly(glycerolphosphate); (2R,5S)-2,5-Diaminohexanoate; N-Acetyl-D-phenylalanine; 2-Amino-5-oxohexanoate; Linatine; 2-Oxo-4-hydroxy-5-aminovalerate; Pyrrole-2-carboxylate; D-Histidine; Staphylopine; (2S)-2-Amino-4-{[(1R)-1-carboxy-2-(1H-imidazol-4-yl)ethyl]amino}butanoate; N-Acetyl-D-glutamate

## Related pathways
* Glycolysis / Gluconeogenesis; Citrate cycle (TCA cycle); Alanine, aspartate and glutamate metabolism; Glycine, serine and threonine metabolism; Cysteine and methionine metabolism; Lysine biosynthesis; Lysine degradation; Arginine and proline metabolism; Histidine metabolism; Phenylalanine metabolism; Peptidoglycan biosynthesis; Pyruvate metabolism
